Transport in Parasutterella excrementihominis (metagenomic species pangenome msp_0145)
Subsystem of Gut microbiome atlas model msp_0145, a genome-scale metabolic model of Parasutterella excrementihominis (metagenomic species pangenome msp_0145). It holds 154 reactions.
The model file names no subsystems; reactions are grouped by the subsystem or pathway that their identifiers have in BiGG, VMH, KEGG or MetaCyc, so a group may be only a fragment of its pathway.

reaction | equation | compartment | EC | gene rule | PMID
cytochrome-c peroxidase | 2 Cytochrome c2+ [cytosol] + 2 H+ [extracellular] + H2O2 [extracellular] -> 2 Cytochrome c3+ [cytosol] + 2 H2O [extracellular] | several | 1.11.1.5 | - | -
t_Cl | Cl- [boundary] <-> Cl- [cytosol] | several | - | - | -
t_Sulfate | Sulfate [boundary] <-> Sulfate [cytosol] | several | - | - | -
t_Cu2+ | Cu2+ [boundary] <-> Cu2+ [cytosol] | several | - | - | -
t_Mg | Mg [boundary] <-> Mg [cytosol] | several | - | - | -
t_Ca2+ | Ca2+ [boundary] <-> Ca2+ [cytosol] | several | - | - | -
t_NH3 | NH3 [boundary] <-> NH3 [cytosol] | several | - | - | -
t_H2O | H2O [boundary] <-> H2O [cytosol] | several | - | - | -
t_Biomass | Biomass [boundary] <-> Biomass [cytosol] | several | - | - | -
t_D-Lactate | D-Lactate [boundary] <-> D-Lactate [cytosol] | several | - | - | -
t_Ethanol | Ethanol [boundary] <-> Ethanol [cytosol] | several | - | - | -
t_Formate | Formate [boundary] <-> Formate [cytosol] | several | - | - | -
t_H2 | H2 [boundary] <-> H2 [cytosol] | several | - | - | -
t_L-Lactate | L-Lactate [boundary] <-> L-Lactate [cytosol] | several | - | - | -
t_Nitrite | Nitrite [boundary] <-> Nitrite [cytosol] | several | - | - | -
t_Phosphate | Phosphate [boundary] <-> Phosphate [cytosol] | several | - | - | -
t_Propionate | Propionate [boundary] <-> Propionate [cytosol] | several | - | - | -
t_O2 | O2 [boundary] <-> O2 [cytosol] | several | - | - | -
t_D-Glucose | D-Glucose [boundary] <-> D-Glucose [cytosol] | several | - | - | -
t_CO2 | CO2 [boundary] <-> CO2 [cytosol] | several | - | - | -
t_Acetate | Acetate [boundary] <-> Acetate [cytosol] | several | - | - | -
t_Succinate | Succinate [boundary] <-> Succinate [cytosol] | several | - | - | -
t_H2S | H2S [boundary] <-> H2S [cytosol] | several | - | - | -
t_Fe2 | Fe2+ [boundary] <-> Fe2+ [cytosol] | several | - | - | -
t_fe3 | fe3 [boundary] <-> fe3 [cytosol] | several | - | - | -
t_Acetaldehyde | Acetaldehyde [boundary] <-> Acetaldehyde [cytosol] | several | - | - | -
t_Adenosine | Adenosine [boundary] <-> Adenosine [cytosol] | several | - | - | -
t_Allantoin | Allantoin [boundary] <-> Allantoin [cytosol] | several | - | - | -
t_AMP | AMP [boundary] <-> AMP [cytosol] | several | - | - | -
t_BIOT | BIOT [boundary] <-> BIOT [cytosol] | several | - | - | -
t_Choline | Choline [boundary] <-> Choline [cytosol] | several | - | - | -
t_Cytidine | Cytidine [boundary] <-> Cytidine [cytosol] | several | - | - | -
t_Cytosine | Cytosine [boundary] <-> Cytosine [cytosol] | several | - | - | -
t_DAlanine | D-Alanine [boundary] <-> D-Alanine [cytosol] | several | - | - | -
t_Deoxyadenosine | Deoxyadenosine [boundary] <-> Deoxyadenosine [cytosol] | several | - | - | -
t_Deoxycytidine | Deoxycytidine [boundary] <-> Deoxycytidine [cytosol] | several | - | - | -
t_Deoxyguanosine | Deoxyguanosine [boundary] <-> Deoxyguanosine [cytosol] | several | - | - | -
t_Deoxyinosine | Deoxyinosine [boundary] <-> Deoxyinosine [cytosol] | several | - | - | -
t_Deoxyuridine | Deoxyuridine [boundary] <-> Deoxyuridine [cytosol] | several | - | - | -
t_DRibose | D-Ribose [boundary] <-> D-Ribose [cytosol] | several | - | - | -
t_DSerine | D-Serine [boundary] <-> D-Serine [cytosol] | several | - | - | -
t_Glycerol | Glycerol [boundary] <-> Glycerol [cytosol] | several | - | - | -
t_GSH | GSH [boundary] <-> GSH [cytosol] | several | - | - | -
t_Guanine | Guanine [boundary] <-> Guanine [cytosol] | several | - | - | -
t_H2S2O3 | H2S2O3 [boundary] <-> H2S2O3 [cytosol] | several | - | - | -
t_Heme | Heme [boundary] <-> Heme [cytosol] | several | - | - | -
t_Homocysteine | Homocysteine [boundary] <-> Homocysteine [cytosol] | several | - | - | -
t_HYXN | HYXN [boundary] <-> HYXN [cytosol] | several | - | - | -
t_Inosine | Inosine [boundary] <-> Inosine [cytosol] | several | - | - | -
t_LACT | LACT [boundary] <-> LACT [cytosol] | several | - | - | -
t_LAlanine | L-Alanine [boundary] <-> L-Alanine [cytosol] | several | - | - | -
t_LArginine | L-Arginine [boundary] <-> L-Arginine [cytosol] | several | - | - | -
t_LAsparagine | L-Asparagine [boundary] <-> L-Asparagine [cytosol] | several | - | - | -
t_LAspartate | L-Aspartate [boundary] <-> L-Aspartate [cytosol] | several | - | - | -
t_LCysteine | L-Cysteine [boundary] <-> L-Cysteine [cytosol] | several | - | - | -
t_LGlutamate | L-Glutamate [boundary] <-> L-Glutamate [cytosol] | several | - | - | -
t_LGlutamine | L-Glutamine [boundary] <-> L-Glutamine [cytosol] | several | - | - | -
t_LHistidine | L-Histidine [boundary] <-> L-Histidine [cytosol] | several | - | - | -
t_LInositol | L-Inositol [boundary] <-> L-Inositol [cytosol] | several | - | - | -
t_LIsoleucine | L-Isoleucine [boundary] <-> L-Isoleucine [cytosol] | several | - | - | -
t_LLeucine | L-Leucine [boundary] <-> L-Leucine [cytosol] | several | - | - | -
t_LLysine | L-Lysine [boundary] <-> L-Lysine [cytosol] | several | - | - | -
t_LMethionine | L-Methionine [boundary] <-> L-Methionine [cytosol] | several | - | - | -
t_LPhenylalanine | L-Phenylalanine [boundary] <-> L-Phenylalanine [cytosol] | several | - | - | -
t_LThreonine | L-Threonine [boundary] <-> L-Threonine [cytosol] | several | - | - | -
t_LTryptophan | L-Tryptophan [boundary] <-> L-Tryptophan [cytosol] | several | - | - | -
t_LTyrosine | L-Tyrosine [boundary] <-> L-Tyrosine [cytosol] | several | - | - | -
t_LValine | L-Valine [boundary] <-> L-Valine [cytosol] | several | - | - | -
t_Maltose | Maltose [boundary] <-> Maltose [cytosol] | several | - | - | -
t_Niacin | Niacin [boundary] <-> Niacin [cytosol] | several | - | - | -
t_Ornithine | Ornithine [boundary] <-> Ornithine [cytosol] | several | - | - | -
t_PPi | PPi [boundary] <-> PPi [cytosol] | several | - | - | -
t_Pyridoxol | Pyridoxol [boundary] <-> Pyridoxol [cytosol] | several | - | - | -
t_XAN | XAN [boundary] <-> XAN [cytosol] | several | - | - | -
t_5Deoxyadenosine | 5'-Deoxyadenosine [boundary] <-> 5'-Deoxyadenosine [cytosol] | several | - | - | -
t_Acetoacetate | Acetoacetate [boundary] <-> Acetoacetate [cytosol] | several | - | - | -
t_Calomide | Calomide [boundary] <-> Calomide [cytosol] | several | - | - | -
t_Carnosine | Carnosine [boundary] <-> Carnosine [cytosol] | several | - | - | -
t_Cbl | Cbl [boundary] <-> Cbl [cytosol] | several | - | - | -
t_Citrate | Citrate [boundary] <-> Citrate [cytosol] | several | - | - | -
t_CysGly | Cys-Gly [boundary] <-> Cys-Gly [cytosol] | several | - | - | -
t_Glycine | Glycine [boundary] <-> Glycine [cytosol] | several | - | - | -
t_Glycolaldehyde | Glycolaldehyde [boundary] <-> Glycolaldehyde [cytosol] | several | - | - | -
t_LProline | L-Proline [boundary] <-> L-Proline [cytosol] | several | - | - | -
t_Methanol | Methanol [boundary] <-> Methanol [cytosol] | several | - | - | -
t_NAcetylDglucosamine | N-Acetyl-D-glucosamine [boundary] <-> N-Acetyl-D-glucosamine [cytosol] | several | - | - | -
t_PM | PM [boundary] <-> PM [cytosol] | several | - | - | -
t_Putrescine | Putrescine [boundary] <-> Putrescine [cytosol] | several | - | - | -
t_Pyridoxal | Pyridoxal [boundary] <-> Pyridoxal [cytosol] | several | - | - | -
t_Riboflavin | Riboflavin [boundary] <-> Riboflavin [cytosol] | several | - | - | -
t_Sorbitol | Sorbitol [boundary] <-> Sorbitol [cytosol] | several | - | - | -
t_Spermidine | Spermidine [boundary] <-> Spermidine [cytosol] | several | - | - | -
t_Sucrose | Sucrose [boundary] <-> Sucrose [cytosol] | several | - | - | -
t_Taurine | Taurine [boundary] <-> Taurine [cytosol] | several | - | - | -
t_Thiamin | Thiamin [boundary] <-> Thiamin [cytosol] | several | - | - | -
t_Thymidine | Thymidine [boundary] <-> Thymidine [cytosol] | several | - | - | -
t_Uracil | Uracil [boundary] <-> Uracil [cytosol] | several | - | - | -
t_Uridine | Uridine [boundary] <-> Uridine [cytosol] | several | - | - | -
t_Mn2+ | Mn2+ [boundary] <-> Mn2+ [cytosol] | several | - | - | -
t_Formaldehyde | Formaldehyde [boundary] <-> Formaldehyde [cytosol] | several | - | - | -
t_Fumarate | Fumarate [boundary] <-> Fumarate [cytosol] | several | - | - | -
t_Oxidized glutathione | Oxidized glutathione [boundary] <-> Oxidized glutathione [cytosol] | several | - | - | -
t_Adenine | Adenine [boundary] <-> Adenine [cytosol] | several | - | - | -
t_Nicotinamide | Nicotinamide [boundary] <-> Nicotinamide [cytosol] | several | - | - | -
t_4-Hydroxybenzoate | 4-Hydroxybenzoate [boundary] <-> 4-Hydroxybenzoate [cytosol] | several | - | - | -
t_Co2+ | Co2+ [boundary] <-> Co2+ [cytosol] | several | - | - | -
t_D-Glutamate | D-Glutamate [boundary] <-> D-Glutamate [cytosol] | several | - | - | -
t_Nitrate | Nitrate [boundary] <-> Nitrate [cytosol] | several | - | - | -
t_Chorismate | Chorismate [boundary] <-> Chorismate [cytosol] | several | - | - | -
t_Folate | Folate [boundary] <-> Folate [cytosol] | several | - | - | -
t_Siroheme | Siroheme [boundary] <-> Siroheme [cytosol] | several | - | - | -
t_Menaquinone 7 | Menaquinone 7 [boundary] <-> Menaquinone 7 [cytosol] | several | - | - | -
NADH dehydrogenase (menaquinone-7 & 4 protons) | NADH [cytosol] + 5 H+ [cytosol] + Menaquinone 7 [cytosol] -> NAD [cytosol] + mql7 [cytosol] + 4 H+ [extracellularC] | several | 1.6.5.3 | - | -
Nitrite Reductase | 3 mql7 [cytosol] + 2 H+ [extracellular] + Nitrite [extracellular] -> 3 Menaquinone 7 [cytosol] + NH3 [extracellular] + 2 H2O [extracellular] | several | 1.7.2.2 | - | -
NADH dehydrogenase (Menaquinone 7 & 2 protons) | NADH [cytosol] + 3 H+ [cytosol] + Menaquinone 7 [cytosol] -> NAD [cytosol] + mql7 [cytosol] + 2 H+ [extracellularC] | several | - | - | -
t_2-Demethylmenaquinone 8 | 2-Demethylmenaquinone 8 [boundary] <-> 2-Demethylmenaquinone 8 [cytosol] | several | - | - | -
NADH dehydrogenase (demethylmenaquinone-8 & 3 protons) (periplasm) | NADH [cytosol] + 2-Demethylmenaquinone 8 [cytosol] + H+ [extracellularC] -> NAD [cytosol] + 2-Demethylmenaquinol 8 [cytosol] | several | 1.6.5.3 | - | -
NADH dehydrogenase (demethylmenaquinone-8 & 2.8 protons) | NADH [cytosol] + 3.8 H+ [cytosol] + 2-Demethylmenaquinone 8 [cytosol] -> NAD [cytosol] + 2-Demethylmenaquinol 8 [cytosol] + 2.8 H+ [extracellularC] | several | 1.6.5.3 | - | -
t_Menaquinone 8 | Menaquinone 8 [boundary] <-> Menaquinone 8 [cytosol] | several | - | - | -
NADH dehydrogenase (menaquinone-8 & 3 protons) (periplasm) | NADH [cytosol] + 4 H+ [cytosol] + Menaquinone 8 [cytosol] -> NAD [cytosol] + Menaquinol 8 [cytosol] + 3 H+ [extracellularC] | several | 1.6.5.3 | - | -
NADH dehydrogenase (menaquinone-8 & 2 protons) | NADH [cytosol] + 3 H+ [cytosol] + Menaquinone 8 [cytosol] -> NAD [cytosol] + Menaquinol 8 [cytosol] + 2 H+ [extracellularC] | several | 1.6.5.3 | - | -
t_Ubiquinone-8 | Ubiquinone-8 [boundary] <-> Ubiquinone-8 [cytosol] | several | - | - | -
t_2-Oxobutyrate | 2-Oxobutyrate [boundary] <-> 2-Oxobutyrate [cytosol] | several | - | - | -
t_3MOP | 3MOP [boundary] <-> 3MOP [cytosol] | several | - | - | -
t_ABEE | ABEE [boundary] <-> ABEE [cytosol] | several | - | - | -
t_Neu5Ac | Neu5Ac [boundary] <-> Neu5Ac [cytosol] | several | - | - | -
t_Glycerol-3-phosphate | Glycerol-3-phosphate [boundary] <-> Glycerol-3-phosphate [cytosol] | several | - | - | -
t_H+ | H+ [boundary] <-> H+ [cytosol] | several | - | - | -
t_indol | indol [boundary] <-> indol [cytosol] | several | - | - | -
t_Nicotinamide ribonucleotide | Nicotinamide ribonucleotide [boundary] <-> Nicotinamide ribonucleotide [cytosol] | several | - | - | -
t_PAN | PAN [boundary] <-> PAN [cytosol] | several | - | - | -
t_Pyridoxal phosphate | Pyridoxal phosphate [boundary] <-> Pyridoxal phosphate [cytosol] | several | - | - | -
t_Zn2+ | Zn2+ [boundary] <-> Zn2+ [cytosol] | several | - | - | -
t_1,2-Diacyl-sn-glycerol dioctadecanoyl | 1,2-Diacyl-sn-glycerol dioctadecanoyl [boundary] <-> 1,2-Diacyl-sn-glycerol dioctadecanoyl [cytosol] | several | - | - | -
t_meso-2,6-Diaminopimelate | meso-2,6-Diaminopimelate [boundary] <-> meso-2,6-Diaminopimelate [cytosol] | several | - | - | -
t_L-Serine | L-Serine [boundary] <-> L-Serine [cytosol] | several | - | - | -
t_D-Mannose | D-Mannose [boundary] <-> D-Mannose [cytosol] | several | - | - | -
t_beta D-Galactose | beta D-Galactose [boundary] <-> beta D-Galactose [cytosol] | several | - | - | -
t_L-Fucose | L-Fucose [boundary] <-> L-Fucose [cytosol] | several | - | - | -
t_Starch | Starch [boundary] <-> Starch [cytosol] | several | - | - | -
t_octanoate | octanoate [boundary] <-> octanoate [cytosol] | several | - | - | -
t_Melibiose | Melibiose [boundary] <-> Melibiose [cytosol] | several | - | - | -
t_Amylose | Amylose [boundary] <-> Amylose [cytosol] | several | - | - | -
t_Raffinose_Melitose | Melitose [boundary] <-> Melitose [cytosol] | several | - | - | -
t_Isovaleric_acid | Isovaleric acid [boundary] <-> Isovaleric acid [cytosol] | several | - | - | -
t_H2O2 | H2O2 [boundary] <-> H2O2 [cytosol] | several | - | - | -
t_Nitric_oxide | NO [boundary] <-> NO [cytosol] | several | - | - | -
NADH dehydrogenase (ubiquinone-8 & 3 protons) (periplasm) | NADH [cytosol] + 4 H+ [cytosol] + Ubiquinone-8 [cytosol] -> NAD [cytosol] + Ubiquinol-8 [cytosol] + 3 H+ [extracellularC] | several | 1.6.5.3 | - | -
NADH:ubiquinone oxidoreductase | QH2 [cytosol] -> Q [cytosol] + 2 H+ [extracellularC] | several | 1.6.5.3, 1.6.99.3 | - | -
NADH dehydrogenase (ubiquinone-8 & 4 protons) | NADH [cytosol] + 5 H+ [cytosol] + Ubiquinone-8 [cytosol] -> NAD [cytosol] + Ubiquinol-8 [cytosol] + 4 H+ [extracellularC] | several | 1.6.5.3 | - | -
NADH dehydrogenase (ubiquinone-8 & 3.5 protons) | NADH [cytosol] + 4.5 H+ [cytosol] + Ubiquinone-8 [cytosol] -> NAD [cytosol] + Ubiquinol-8 [cytosol] + 3.5 H+ [extracellularC] | several | 1.6.5.3 | - | -
t_Sulfite | Sulfite [boundary] <-> Sulfite [cytosol] | several | - | - | -
Nitrite Reductase | 3 methymenaquinol 7 [cytosol] + 2 H+ [extracellular] + Nitrite [extracellular] -> 3 methylmenaquinone 7 [cytosol] + NH3 [extracellular] + 2 H2O [extracellular] | several | 1.7.2.2 | - | -
NADH dehydrogenase (methylmenaquinone-7 & 4 protons) | NADH [cytosol] + 5 H+ [cytosol] + methylmenaquinone 7 [cytosol] -> NAD [cytosol] + methymenaquinol 7 [cytosol] + 4 H+ [extracellularC] | several | 1.6.5.3 | - | -